AGORA2 Helicobacter pylori GAM103Bi: Terpenoid backbone biosynthesis
Organism: Helicobacter pylori GAM103Bi
14 reactions and 10 genes.
Reactions are grouped by the subsystem they have in other AGORA2 strains.

reaction | equation | compartment | EC | gene rule | PMID
DXPS: 1-deoxy-D-xylulose 5-phosphate synthase | Glyceraldehyde 3-phosphate + proton + Pyruvate => Carbon dioxide + 1-deoxy-D-xylulose 5-phosphate | cytoplasm | 4.1.3.37 | 1159021.3.941.peg | -
DXPRIr: 1-deoxy-D-xylulose reductoisomerase, reversible | 1-deoxy-D-xylulose 5-phosphate + proton + Nicotinamide adenine dinucleotide phosphate - reduced <=> 2-C-methyl-D-erythritol 4-phosphate + Nicotinamide adenine dinucleotide phosphate | cytoplasm | 1.1.1.267 | HMPREF1393_RS10200 or WP_001926992.1 | -
MEPCT: 2-C-methyl-D-erythritol 4-phosphate cytidylyltransferase | 2-C-methyl-D-erythritol 4-phosphate + CTP + proton => 4-(cytidine 5-diphospho)-2-C-methyl-D-erythritol + Diphosphate | cytoplasm | 2.7.7.60 | HMPREF1393_RS02760 | -
CDPMEK: 4-(cytidine 5-diphospho)-2-C-methyl-D-erythritol kinase | 4-(cytidine 5-diphospho)-2-C-methyl-D-erythritol + ATP => 2-phospho-4-(cytidine 5-diphospho)-2-C-methyl-D-erythritol + ADP + proton | cytoplasm | 2.7.1.148 | HMPREF1393_RS04550 | -
MECDPS: 2-C-methyl-D-erythritol 2,4-cyclodiphosphate synthase | 2-phospho-4-(cytidine 5-diphospho)-2-C-methyl-D-erythritol => 2-C-methyl-D-erythritol 2,4-cyclodiphosphate + CMP | cytoplasm | 4.6.1.12 | HMPREF1393_RS02760 | -
MECDPDH2: 2C-methyl-D-erythritol 2,4 cyclodiphosphate dehydratase | 2-C-methyl-D-erythritol 2,4-cyclodiphosphate + Nicotinamide adenine dinucleotide - reduced => 1-hydroxy-2-methyl-2-(E)-butenyl 4-diphosphate + Water + Nicotinamide adenine dinucleotide | cytoplasm | 1.17.7.1 | HMPREF1393_RS05185 | -
DMPPS: 1-hydroxy-2-methyl-2-(E)-butenyl 4-diphosphate reductase (dmpp) | 1-hydroxy-2-methyl-2-(E)-butenyl 4-diphosphate + proton + Nicotinamide adenine dinucleotide - reduced => Dimethylallyl diphosphate + Water + Nicotinamide adenine dinucleotide | cytoplasm | 1.17.1.2 | HMPREF1393_RS08220 or WP_000403563.1 | -
DMPPS2r: 4-hydroxy-3-methylbut-2-enyl diphosphate reductase (NADP), reversible | 1-hydroxy-2-methyl-2-(E)-butenyl 4-diphosphate + proton + Nicotinamide adenine dinucleotide phosphate - reduced <=> Dimethylallyl diphosphate + Water + Nicotinamide adenine dinucleotide phosphate | cytoplasm | 1.17.1.2 | HMPREF1393_RS08220 or WP_000403563.1 | -
LCNGDMAT: dimethylallyl-diphosphate:leachianone-G 2-dimethylallyltransferase | Dimethylallyl diphosphate + Leachianone G <=> Diphosphate + Sophoraflavanone G | cytoplasm | - | WP_025452187.1 or HMPREF1393_RS03910 | -
IPDPS: 1-hydroxy-2-methyl-2-(E)-butenyl 4-diphosphate reductase (ipdp) | 1-hydroxy-2-methyl-2-(E)-butenyl 4-diphosphate + proton + Nicotinamide adenine dinucleotide - reduced => Water + Isopentenyl diphosphate + Nicotinamide adenine dinucleotide | cytoplasm | 1.17.1.2 | WP_000403563.1 or HMPREF1393_RS08220 | -
HETT: all-trans-Heptaprenyltransferase | all-trans-Heptaprenyl diphosphate + Isopentenyl diphosphate => all-trans-Octaprenyl diphosphate + Diphosphate | cytoplasm | 2.5.1.90 | - | -
HEXTT: trans-hexaprenyltranstransferase | all-trans-Hexaprenyl diphosphate + Isopentenyl diphosphate => all-trans-Heptaprenyl diphosphate + Diphosphate | cytoplasm | 2.5.1.30 | - | -
IPFPHS: Hexaprenyl-pyrophosphate-synthase | Farnesyl diphosphate + 3 Isopentenyl diphosphate => all-trans-Hexaprenyl diphosphate + 3 Diphosphate | cytoplasm | 2.5.1.83 | - | -
IPDPS2: isopentenyl-diphosphateNAD(P)+ oxidoreductase | 1-hydroxy-2-methyl-2-(E)-butenyl 4-diphosphate + proton + Nicotinamide adenine dinucleotide phosphate - reduced => Water + Isopentenyl diphosphate + Nicotinamide adenine dinucleotide phosphate | cytoplasm | 1.17.1.2 | WP_000403563.1 or HMPREF1393_RS08220 | -